Saccharomyces_cerevisiae (Yeast-Species-GEMs, yeastGEM): Oxidative phosphorylation
Organism: Saccharomyces cerevisiae
15 reactions and 82 genes.

reaction | equation | compartment | EC | gene rule | PMID
ATP synthase | ADP [mitochondrion] + 3 H+ [cytoplasm] + phosphate [mitochondrion] -> ATP [mitochondrion] + 2 H+ [mitochondrion] + H2O [mitochondrion] | several | 3.6.3.14 | (ATP8 and ATP6 and OLI1 and ATP1 and ATP3 and ATP16 and ATP5 and TIM11 and ATP17 and ATP2 and ATP7 and ATP14 and ATP18 and ATP4 and ATP15) or (ATP8 and ATP6 and OLI1 and ATP1 and ATP3 and ATP16 and ATP5 and ATP17 and ATP2 and ATP7 and ATP14 and ATP18 and ATP4 and ATP15 and ATP20) or (ATP8 and ATP6 and OLI1 and ATP1 and ATP3 and ATP16 and ATP5 and TIM11 and ATP17 and ATP2 and ATP7 and ATP14 and ATP18 and ATP4 and ATP15 and ATP12 and ATP10 and ATP11 and ATP19 and VMA9) | -
ATPase, cytosolic | ATP [cytoplasm] + H2O [cytoplasm] -> ADP [cytoplasm] + H+ [extracellular] + phosphate [cytoplasm] | several | 3.6.1.5, 3.6.3.6 | (PMP1 and PMP2 and PMA1) or (PMP1 and PMP2 and PMA2) or YND1 | -
Heme O synthase | farnesyl diphosphate + ferroheme b + H2O -> diphosphate + heme o | mitochondrion | 2.5.1.- | COX10 | -
inorganic diphosphatase | diphosphate + H2O -> H+ + 2 phosphate | cytoplasm | 3.6.1.1 | IPP1 | -
inorganic diphosphatase | diphosphate + H2O -> H+ + 2 phosphate | mitochondrion | 3.6.1.1 | PPA2 | -
succinate dehydrogenase (ubiquinone-6) | succinate + ubiquinone-6 <-> fumarate + ubiquinol-6 | mitochondrion | 1.3.5.1 | (SDH4 and SDH9 and SDH3 and SDH2) or (SDH4 and SDH3 and SDH1 and SDH2) or (SHH4 and SDH9 and SDH3 and SDH2) | -
V-ATPase, Golgi | ATP [cytoplasm] + H+ [cytoplasm] + H2O [cytoplasm] -> ADP [cytoplasm] + 2 H+ [Golgi] + phosphate [cytoplasm] | several | 3.1.-.-, 3.6.3.14 | VMA2 and VMA1 and VMA3 and VMA8 and VMA7 and VMA16 and VMA10 and VMA5 and VMA6 and STV1 and VMA4 and VMA11 and VMA13 | -
V-ATPase, vacuole | ATP [cytoplasm] + H+ [cytoplasm] + H2O [cytoplasm] -> ADP [cytoplasm] + 2 H+ [vacuole] + phosphate [cytoplasm] | several | 3.1.-.-, 3.6.3.14 | VMA2 and VMA1 and VMA3 and VMA8 and VMA7 and VMA16 and VMA10 and VMA5 and VMA6 and VPH1 and VMA4 and VMA11 and VMA13 | -
acetyl-CoA ACP transacylase | acetyl-CoA + ACP1 <-> acetyl-ACP + CoA | mitochondrion | - | ACP1 | -
B-ketoacyl-ACP synthase (acetoacetyl-ACP) | acetyl-ACP + carboxyacetyl-ACP + H+ -> CO2 + ACP1 + acetoacetyl-ACP | mitochondrion | 2.3.1.41 | CEM1 and ACP1 | -
malonyl-CoA-ACP transacylase | malonyl-CoA + ACP1 <-> carboxyacetyl-ACP + CoA | mitochondrion | 2.3.1.39 | ACP1 and MCT1 | -
B-ketoacyl-ACP synthase (3-oxo-hexanoyl-ACP) | carboxyacetyl-ACP + H+ + butanoyl-ACP -> CO2 + ACP1 + 3-oxo-hexanoyl-ACP | mitochondrion | 2.3.1.41 | CEM1 and ACP1 | -
B-ketoacyl-ACP synthase (3-oxo-octanoyl-ACP) | carboxyacetyl-ACP + H+ + hexanoyl-ACP -> CO2 + ACP1 + 3-oxo-octanoyl-ACP | mitochondrion | 2.3.1.41 | CEM1 and ACP1 | -
ferrocytochrome-c:oxygen oxidoreductase | ferrocytochrome c [mitochondrion] + 1.266 H+ [mitochondrion] + 0.25 oxygen [mitochondrion] -> ferricytochrome c [mitochondrion] + 0.633 H+ [cytoplasm] + 0.5 H2O [mitochondrion] | several | 1.9.3.1 | (COX1 and COX2 and COX3 and COX9 and CYC7 and COX4 and COX13 and COX6 and COX5B and COX12 and COX8 and COX7) or (COX1 and COX2 and COX3 and COX9 and CYC7 and COX4 and COX13 and COX6 and COX12 and COX8 and COX7 and COX5A) or (COX1 and COX2 and COX3 and COX9 and COX4 and COX13 and COX6 and COX5B and CYC1 and COX12 and COX8 and COX7) or (COX1 and COX2 and COX3 and COX9 and COX4 and COX13 and COX6 and CYC1 and COX12 and COX8 and COX7 and COX5A) or (COX1 and COX2 and COX3 and COX9 and COX23 and COX20 and COX18 and COX16 and COX11 and COX19) | -
ubiquinol:ferricytochrome c reductase | 2 ferricytochrome c [mitochondrion] + 1.266 H+ [mitochondrion] + ubiquinol-6 [mitochondrion] -> 2 ferrocytochrome c [mitochondrion] + 2.532 H+ [cytoplasm] + ubiquinone-6 [mitochondrion] | several | 1.10.2.2 | (COB and COR1 and QCR7 and RIP1 and CYC7 and QCR6 and QCR9 and QCR10 and QCR8 and CYT1 and QCR2) or (COB and COR1 and QCR7 and RIP1 and QCR6 and QCR9 and QCR10 and QCR8 and CYC1 and CYT1 and QCR2) | -

Genes: ACP1, ATP8, ATP6, OLI1, ATP1, ATP3, ATP16, ATP5, TIM11, ATP17, ATP2, ATP7, ATP14, ATP18, ATP4, ATP15, ATP20, ATP12, ATP10, ATP11, ATP19, VMA9, PMP1, PMP2, PMA1, PMA2, YND1, COX1, COX2, COX3, COX9, CYC7, COX4, COX13, COX6, COX5B, COX12, COX8, COX7, COX5A, CYC1, COX23, COX20, COX18, COX16, COX11, COX19, COB, COR1, QCR7, RIP1, QCR6, QCR9, QCR10, QCR8, CYT1, QCR2, COX10, IPP1, PPA2, MCT1, SDH4, SDH9, SDH3, SDH2, SDH1, SHH4, CEM1, VMA2, VMA1, VMA3, VMA8, VMA7, VMA16, VMA10, VMA5, VMA6, STV1, VMA4, VMA11, VMA13, VPH1